AGORA2 Streptococcus pneumoniae SP11 BS70: Nucleotide interconversion
Organism: Streptococcus pneumoniae SP11 BS70
53 reactions and 24 genes.

1. Adenylate Kinase (ADK1), EC 2.7.4.3
   AMP + ATP ⇌ 2 ADP  (cytosol)
   Genes: 406559.5.231_17.peg

2. adenylate kinase (Inorganic triphosphate) (ADK2), EC 2.7.4.3
   AMP + triphosphate(5-) ⇌ ADP + Diphosphate  (cytosol)
   Genes: CGSSP11BS70_RS13560

3. Adentylate Kinase (GTP) (ADK3), EC 2.7.4.10, 2.7.4.4
   AMP + GTP ⇌ ADP + GDP  (cytosol)
   Genes: 406559.5.231_17.peg

4. Adenylate Cyclase (ADNCYC), EC 4.6.1.1
   ATP → 3,5-cyclic AMP(1-) + Diphosphate  (cytosol)
   Genes: CGSSP11BS70_RS20025 or CGSSP11BS70_RS20025

5. ADPribose Diphosphatase (ADPRDP), EC 3.6.1.13
   ADPribose + H2O → AMP + 2 H+ + alpha-D-Ribose 5-phosphate  (cytosol)
   Genes: CGSSP11BS70_RS20985

6. 3, 5-Bisphosphate Nucleotidase (BPNT), EC 3.1.3.7, 3.1.3.97
   H2O + adenosine 3,5-bismonophosphate(4-) → AMP + phosphate  (cytosol)

7. ATPcytidine 5-Phosphotransferase (CYTDK1), EC 2.7.1.213, 2.7.1.48
   ATP + Cytidine → ADP + CMP + H+  (cytosol)
   Genes: CGSSP11BS70_RS21290

8. cytidine kinase (GTP) (CYTDK2), EC 2.7.1.213, 2.7.1.48
   Cytidine + GTP → CMP + GDP + H+  (cytosol)
   Genes: CGSSP11BS70_RS21290

9. Cytidylate Kinase (CMP) (CYTK1), EC 2.7.4.14, 2.7.4.25
   ATP + CMP ⇌ ADP + CDP  (cytosol)
   Genes: CGSSP11BS70_RS17380

10. adenylate kinase (CTP) (ADK5)
   AMP + CTP ⇌ ADP + CDP  (cytosol)
   Genes: 406559.5.231_17.peg

11. Nucleoside-Diphosphate Kinase (ATP:CDP) (NDPK3), EC 2.7.4.6
   ATP + CDP ⇌ ADP + CTP  (cytosol)
   Genes: CGSSP11BS70_RS20555

12. ribonucleoside-triphosphate reductase (CTP) (RNTR3), EC 1.17.4.2
   CTP + Reduced thioredoxin → dCTP + H2O + Oxidized thioredoxin  (cytosol)
   Genes: CGSSP11BS70_RS13425

13. adenylate kinase (dCTP) (ADK8)
   AMP + dCTP ⇌ ADP + dCDP  (cytosol)
   Genes: 406559.5.231_17.peg

14. Cytidylate Kinase (dCMP) (CYTK2), EC 2.7.4.13, 2.7.4.14, 2.7.4.25
   ATP + dCMP ⇌ ADP + dCDP  (cytosol)
   Genes: CGSSP11BS70_RS17380

15. Nucleoside-Diphosphate Kinase (ATP:dCDP) (NDPK7), EC 2.7.4.6
   ATP + dCDP ⇌ ADP + dCTP  (cytosol)
   Genes: CGSSP11BS70_RS20555

16. Ribonucleoside-Diphosphate Reductase (CDP) (RNDR3), EC 1.17.4.1
   CDP + Reduced thioredoxin → dCDP + H2O + Oxidized thioredoxin  (cytosol)
   Genes: CGSSP11BS70_RS23170 and CGSSP11BS70_RS23175 and CGSSP11BS70_RS13290

17. Deoxyguanylate Kinase (dGMP:ATP) (DGK1), EC 2.7.4.12, 2.7.4.13, 2.7.4.8
   ATP + dGMP ⇌ ADP + dGDP  (cytosol)
   Genes: CGSSP11BS70_RS17990

18. adenylate kinase (dGTP) (ADK9)
   AMP + dGTP ⇌ ADP + dGDP  (cytosol)
   Genes: 406559.5.231_17.peg

19. Nucleoside-Diphosphate Kinase (ATP:dGDP) (NDPK5), EC 2.7.4.6
   ATP + dGDP ⇌ ADP + dGTP  (cytosol)
   Genes: CGSSP11BS70_RS20555

20. Deoxyuridine Kinase (ATP:Deoxyuridine) (DURIK1), EC 2.7.1.145, 2.7.1.21
   ATP + Deoxyuridine → ADP + dUMP + H+  (cytosol)
   Genes: CGSSP11BS70_RS22300

21. Thymidylate Synthase (TMDS), EC 2.1.1.45
   dUMP + 5,10-Methylenetetrahydrofolate → 7,8-Dihydrofolate + dTMP  (cytosol)
   Genes: 406559.5.748_20.peg

22. DTMP Kinase (DTMPK), EC 2.7.4.12, 2.7.4.13, 2.7.4.9
   ATP + dTMP → ADP + dTDP  (cytosol)
   Genes: CGSSP11BS70_RS14725

23. adenylate kinase (dTTP) (ADK10)
   AMP + dTTP ⇌ ADP + dTDP  (cytosol)
   Genes: 406559.5.231_17.peg

24. Nucleoside-Diphosphate Kinase (ATP:dTDP) (NDPK4), EC 2.7.4.6
   ATP + dTDP ⇌ ADP + dTTP  (cytosol)
   Genes: CGSSP11BS70_RS20555

25. Deoxyuridine Phosphorylase (DURIPP), EC 2.4.2.1, 2.4.2.2, 2.4.2.3, 2.4.2.4
   Deoxyuridine + phosphate ⇌ 2-Deoxy-D-ribose 1-phosphate + uracil  (cytosol)
   Genes: (CGSSP11BS70_RS15255 or CGSSP11BS70_RS15275) or CGSSP11BS70_RS15225

26. Nucleoside-Diphosphate Kinase (ATP:GDP) (NDPK1), EC 2.7.4.6
   ATP + GDP ⇌ ADP + GTP  (cytosol)
   Genes: CGSSP11BS70_RS20555

27. Nucleoside-Diphosphate Kinase (ATP:UDP) (NDPK2), EC 2.7.4.6
   ATP + UDP ⇌ ADP + UTP  (cytosol)
   Genes: 406559.5.1731_16.peg

28. CTP Synthase (NH3) (CTPS1), EC 6.3.4.2
   ATP + Ammonium + UTP → ADP + CTP + 2 H+ + phosphate  (cytosol)
   Genes: CGSSP11BS70_RS14640

29. UTPcytidine 5-phosphotransferase (CYTDK4), EC 2.7.1.48
   Cytidine + UTP → CMP + H+ + UDP  (cytosol)
   Genes: CGSSP11BS70_RS21290

30. ribonucleoside-triphosphate reductase (UTP) (RNTR4), EC 1.17.4.2
   Reduced thioredoxin + UTP → dUTP + H2O + Oxidized thioredoxin  (cytosol)
   Genes: CGSSP11BS70_RS13425

31. adenylate kinase (dUTP) (ADK11)
   AMP + dUTP ⇌ ADP + dUDP  (cytosol)
   Genes: 406559.5.231_17.peg

32. Nucleoside-Diphosphate Kinase (ATP:dUDP) (NDPK6), EC 2.7.4.6
   ATP + dUDP ⇌ ADP + dUTP  (cytosol)
   Genes: CGSSP11BS70_RS20555

33. Uridine triphosphate:AMP phosphotransferase (UTPATPT), EC 2.7.4.10
   AMP + UTP ⇌ ADP + UDP  (cytosol)
   Genes: 406559.5.231_17.peg

34. Purine-Nucleoside Phosphorylase (Adenosine) (PUNP1), EC 2.4.2.1
   Adenosine + phosphate ⇌ Adenine + alpha-D-Ribose 1-phosphate  (cytosol)
   Genes: CGSSP11BS70_RS15255 or CGSSP11BS70_RS15275

35. Purine-Nucleoside Phosphorylase (Xanthosine) (PUNP7), EC 2.4.2.-, 2.4.2.1
   phosphate + xanthosine ⇌ alpha-D-Ribose 1-phosphate + Xanthine  (cytosol)
   Genes: CGSSP11BS70_RS15275 or CGSSP11BS70_RS15255

36. Ribonucleoside-Diphosphate Reductase (ADP) (RNDR1), EC 1.17.4.1
   ADP + Reduced thioredoxin → dADP + H2O + Oxidized thioredoxin  (cytosol)
   Genes: CGSSP11BS70_RS23175 and CGSSP11BS70_RS23170 and CGSSP11BS70_RS13290

37. adenylate kinase (dATP) (ADK7)
   AMP + dATP ⇌ ADP + dADP  (cytosol)
   Genes: 406559.5.231_17.peg

38. guanylate kinase (GMPdATP) (GK2), EC 2.7.4.8
   dATP + GMP ⇌ dADP + GDP  (cytosol)
   Genes: CGSSP11BS70_RS17990

39. Nucleoside-Diphosphate Kinase (ATP:dADP) (NDPK8), EC 2.7.4.6
   ATP + dADP ⇌ ADP + dATP  (cytosol)
   Genes: CGSSP11BS70_RS20555

40. ATP:AMP Phosphotransferase Ec:2.7.4.11 (r0345)
   ATP + dAMP(2-) ⇌ ADP + dADP  (cytosol)
   Genes: CGSSP11BS70_RS13560

41. Ribonucleoside-Diphosphate Reductase (GDP) (RNDR2), EC 1.17.4.1
   GDP + Reduced thioredoxin → dGDP + H2O + Oxidized thioredoxin  (cytosol)
   Genes: CGSSP11BS70_RS23175 and CGSSP11BS70_RS23170 and CGSSP11BS70_RS13290

42. Ribonucleoside-Diphosphate Reductase (UDP) (RNDR4), EC 1.17.4.1
   Reduced thioredoxin + UDP → dUDP + H2O + Oxidized thioredoxin  (cytosol)
   Genes: CGSSP11BS70_RS23170 and CGSSP11BS70_RS23175 and CGSSP11BS70_RS13290

43. ribonucleoside-triphosphate reductase (ATP) (RNTR1), EC 1.17.4.2
   ATP + Reduced thioredoxin → dATP + H2O + Oxidized thioredoxin  (cytosol)
   Genes: CGSSP11BS70_RS13425

44. ribonucleoside-triphosphate reductase (GTP) (RNTR2), EC 1.17.4.2
   GTP + Reduced thioredoxin → dGTP + H2O + Oxidized thioredoxin  (cytosol)
   Genes: CGSSP11BS70_RS13425

45. Thymidine Kinase (ATP:Thymidine) (TMDK1), EC 2.7.1.145, 2.7.1.21
   ATP + Thymidine → ADP + dTMP + H+  (cytosol)
   Genes: CGSSP11BS70_RS22300

46. uridylate kinase (UMP) (URIDK1), EC 2.7.4.22
   ATP + UMP → ADP + UDP  (cytosol)

47. Adenylosuccinate Synthase (ADSS), EC 6.3.4.4
   L-aspartate + GTP + IMP → N6-(1,2-Dicarboxyethyl)-AMP + GDP + 2 H+ + phosphate  (cytosol)
   Genes: 406559.5.2180.peg

48. ITPcytidine 5-phosphotransferase (CYTDK3), EC 2.7.4.14
   Cytidine + ITP(3-) → CMP + H+ + IDP(3-)  (cytosol)
   Genes: CGSSP11BS70_RS17380

49. Nucleoside-Diphosphate Kinase (ATP:IDP) (NDPK9), EC 2.7.4.6
   ATP + IDP(3-) ⇌ ADP + ITP(3-)  (cytosol)
   Genes: CGSSP11BS70_RS20555

50. Guanylate Kinase (GMP:ATP) (GK1), EC 2.7.4.8
   ATP + GMP ⇌ ADP + GDP  (cytosol)
   Genes: CGSSP11BS70_RS17990

51. GMP Reductase (GMPR), EC 1.7.1.7
   GMP + 2 H+ + NADPH → IMP + NADP+ + Ammonium  (cytosol)
   Genes: 406559.5.1919.peg

52. IMP Dehydrogenase (IMPD), EC 1.1.1.205
   H2O + IMP + NAD+ → H+ + NADH + Xanthosine 5-phosphate  (cytosol)
   Genes: 406559.5.933_19.peg

53. GMP Synthase (GMPS2), EC 6.3.5.2
   ATP + L-glutamine + H2O + Xanthosine 5-phosphate → AMP + L-glutamate + GMP + 2 H+ + Diphosphate  (cytosol)
   Genes: 406559.5.1304_17.peg